One subsystem of LrGG_Model (egreen18/LrGG_GEM), a genome-scale metabolic model of an organism or community that the file does not name: 3 reactions and 3 genes.
The model file names no subsystems; reactions are grouped by the subsystem or pathway that their identifiers have in BiGG, VMH, KEGG or MetaCyc, so a group may be only a fragment of its pathway.

- ATP + Pyruvate + Bicarbonate → ADP + Phosphate + H+ + Oxaloacetate in the cytosol. Pyruvate carboxylase (EC 6.4.1.1), encoded by lcl_NC_013198_1_prot_WP_005685631_1_1291 or lcl_NC_013198_1_prot_WP_005686032_1_1868. RHEA: 20844;20845;20846;20847
BioCyc: META:PYRUVATE-CARBOXYLASE-RXN
MetaNetX (MNX) Equation: MNXR4112
KEGG Reaction: R00344
- NAD+ + Dihydrolipoamide → H+ + NADH + Lipoamide in the cytosol. Pyruvate dehydrogenase (dihydrolipoamide dehydrogenase) reversible (EC 1.8.1.4), encoded by lcl_NC_013198_1_prot_WP_014569609_1_1285. RHEA: 33059;33060;33061;33062
MetaNetX (MNX) Equation: MNXR55548
KEGG Reaction: R01698
- H+ + 2-Oxoglutarate + Lipoamide ⇌ CO2 + S Succinyldihydrolipoamide in the cytosol. Oxoglutarate dehydrogenase (lipoamide) (EC 1.2.4.2), no gene assigned. MetaNetX (MNX) Equation: MNXR68326

Genes: lcl_NC_013198_1_prot_WP_005685631_1_1291, lcl_NC_013198_1_prot_WP_005686032_1_1868, lcl_NC_013198_1_prot_WP_014569609_1_1285

Subsystem: TCA cycle